AGORA2 Streptococcus mutans TCI 294: Pyruvate metabolism
Organism: Streptococcus mutans TCI 294
17 reactions and 28 genes.

- Acetate + ATP <=> Acetyl phosphate + ADP in the cytosol. acetate kinase (EC 2.7.2.1), encoded by KCE_RS0105855 or KCE_RS0108780 or I6L88_RS00060.
- Acetyl-CoA + phosphate <=> Acetyl phosphate + CoA in the cytosol. phosphotransacetylase (EC 2.3.1.8), encoded by WP_002265025.1 or KCE_RS0104705.
- (R)-Acetoin + NAD+ => Diacetyl + H+ + NADH in the cytosol. acetoin dehydrogenase (EC 1.1.1.5), encoded by KCE_RS0105960.
- (R)-Acetoin <=> (S)-Acetoin in the cytosol. (R)-Acetoin racemase, encoded by WP_002270334.1 or KCE_RS0101580.
- D-Glyceraldehyde + H+ + NADH <=> Glycerol + NAD+ in the cytosol. alcohol dehydrogenase (glycerol) (EC 1.1.1.1), encoded by KCE_RS0100595 or KCE_RS0108350.
- L-lactate => Acetaldehyde + Formate in the cytosol. S lactate acetaldehyde lyase formate forming, encoded by KCE_RS0105075.
- Acetaldehyde + CoA + NAD+ <=> Acetyl-CoA + H+ + NADH in the cytosol. acetaldehyde dehydrogenase (acetylating) (EC 1.2.1.10), encoded by KCE_RS0100595.
- Acetyl-CoA + Carboxybiotin-carboxyl-carrier protein => Holocarboxylase (biotin covalent bound to Lys residue of apoC) + Malonyl-CoA in the cytosol. Acetyl-CoA:carbon-dioxide ligase (ADP-forming) (EC 6.4.1.2), encoded by KCE_RS0107785 and KCE_RS0107780.
- 2 Ferricytochrome c + L-lactate => 2 Ferrocytochrome C + 2 H+ + Pyruvate in the cytosol. L-Lactate dehydrogenase, irreversible, encoded by I6L88_RS03870 or KCE_RS0105035.
- 2-Oxobutanoate + H+ + Pyruvate => (S)-2-Aceto-2-hydroxybutanoate + CO2 in the cytosol. 2-aceto-2-hydroxybutanoate synthase (EC 2.2.1.6), encoded by WP_019804322.1 or I6L88_RS07820.
- CoA + Pyruvate => Acetyl-CoA + Formate in the cytosol. pyruvate formate lyase (EC 2.3.1.54), encoded by (KCE_RS0101800 or KCE_RS0102205) or (KCE_RS0107585 or KCE_RS0102195).
- L-lactate + Ubiquinone-8 => Pyruvate + Ubiquinol-8 in the cytosol. L-Lactate dehydrogenase (ubiquinone) (EC 1.1.2.3), encoded by KCE_RS0105035 or I6L88_RS03870.
- L-lactate + Menaquinone 8 => Menaquinol 8 + Pyruvate in the cytosol. L-Lactate dehydrogenase (menaquinone) (EC 1.1.2.3), encoded by KCE_RS0105035 or I6L88_RS03870.
- H+ + Oxaloacetate + phosphate <=> CO2 + H2O + Phosphoenolpyruvate in the cytosol. phosphoenolpyruvate carboxylase, reversible (EC 4.1.1.31), encoded by WP_002274006.1 or KCE_RS0103205.
- Acetate + Diphosphate => Acetyl phosphate + phosphate in the cytosol. Pyrophosphate:acetate phosphotransferase, encoded by KCE_RS0101165 or arcC.
- H2O + (R)-S-lactoylglutathionate(1-) => Reduced glutathione + H+ + D-lactate in the cytosol. Hydroxyacylglutathione Hydrolase (EC 3.1.2.6), encoded by KCE_RS0105965.
- Reduced glutathione + methylglyoxal => (R)-S-lactoylglutathionate(1-) in the cytosol. Lactoylglutathione Lyase (EC 4.4.1.5), encoded by KCE_RS0107165 or WP_002264964.1.

Genes: KCE_RS0100595, KCE_RS0107785, KCE_RS0107780, WP_019804322.1, I6L88_RS07820, KCE_RS0105855, KCE_RS0108780, I6L88_RS00060, KCE_RS0105960, WP_002270334.1, KCE_RS0101580, KCE_RS0108350, KCE_RS0105965, KCE_RS0105075, KCE_RS0107165, WP_002264964.1, I6L88_RS03870, KCE_RS0105035, KCE_RS0101800, KCE_RS0102205, KCE_RS0107585, KCE_RS0102195, WP_002274006.1, KCE_RS0103205, KCE_RS0101165, arcC, WP_002265025.1, KCE_RS0104705